A KEGG organism pathway
Organism: Helicobacter pylori F30 (Prokaryotes > Bacteria > Campylobacterota > Helicobacter)
Genes are placed on KEGG's reference pathway by orthology. The organism may not use every step.

[Genes]
  secA (HPF30_0545): preprotein translocase subunit SecA [K03070; EC 7.4.2.8]
  secD (HPF30_1433): preprotein translocase subunit SecD [K03072]
  secE (HPF30_0190): preprotein translocase subunit SecE [K03073]
  secF (HPF30_1434): preprotein translocase subunit SecF [K03074]
  secG (HPF30_0142): preprotein translocase subunit SecG [K03075]
  secY (HPF30_0100): preprotein translocase subunit SecY [K03076]
  ffh (HPF30_0238): signal recognition particle protein [K03106; EC 3.6.5.4]
  ftsY (HPF30_0570): fused signal recognition particle receptor [K03110]
  tatA (HPF30_0976): sec-independent protein translocase protein TatA [K03116]
  tatC (HPF30_0910): sec-independent protein translocase protein TatB [K03117]
  tatB (HPF30_0911): sec-independent protein translocase protein TatC [K03118]
  virB11-2 (HPF30_0799): cag pathogenicity island protein [K03196; EC 7.4.2.8]
  yajC (HPF30_1432): preprotein translocase subunit YajC [K03210]
  yidC (HPF30_1317): YidC/Oxa1 family membrane protein insertase [K03217]
  vacA (HPF30_0448): vacuolating cytotoxin [K11028]

Name of this pathway: Bacterial secretion system - Helicobacter pylori F30
KEGG pathway hpf03070
Class: Environmental Information Processing > Membrane transport
